One subsystem of AGORA2 Enterobacter nov ERR2221289, a genome-scale metabolic model of Enterobacter nov ERR2221289, version 2.01: 27 reactions and 20 genes.

- ATP + Cobinamide + H+ ⇌ Adenosyl cobinamide + triphosphate(5-) in the cytosol. Cobinamide adenyltransferase (EC 2.5.1.17), encoded by ERR2221289.contigs.RAST.CDS.3534 or ERR2221289.contigs.RAST.CDS.2881.
- Adenosyl cobinamide + ATP → Adenosyl cobinamide phosphate + ADP + H+ in the cytosol. Adenosyl cobinamide kinase (EC 2.7.1.156), encoded by ERR2221289.contigs.RAST.CDS.3203 or ERR2221289.contigs.RAST.CDS.5729.
- Adenosyl cobinamide phosphate + GTP + H+ → Adenosine-GDP-cobinamide + Diphosphate in the cytosol. Adenosyl cobinamide phosphate guanyltransferase (EC 2.7.1.156), encoded by ERR2221289.contigs.RAST.CDS.3203 or ERR2221289.contigs.RAST.CDS.5729.
- Adenosine-GDP-cobinamide + N1-(alpha-D-ribosyl)-5,6-dimethylbenzimidazole → Adenosylcobalamin + GMP + H+ in the cytosol. Adenosylcobalamin 5-phosphate synthase (EC 3.1.3.73), encoded by ERR2221289.contigs.RAST.CDS.5730.
- Adenosyl cobinamide + GTP → Adenosyl cobinamide phosphate + GDP + H+ in the cytosol. Adenosyl cobinamide kinase (GTP) (EC 2.7.1.156), encoded by ERR2221289.contigs.RAST.CDS.5729 or ERR2221289.contigs.RAST.CDS.3203.
- 2 Cob(I)alamin + H+ + NAD+ ⇌ 2 Cob(II)alamin + NADH in the cytosol. NADH cobIIalamin oxidoreductase (EC 1.16.1.4), encoded by ERR2221289.contigs.RAST.CDS.3239.
- ATP + Co2+ + H2O + Hydrogenobyrinate a,c diamide → ADP + Cob(II)yrinate a,c diamide + 3 H+ + phosphate in the cytosol. cobaltochelatase (EC 6.6.1.2), encoded by ERR2221289.contigs.RAST.CDS.1015.
- cobalt-precorrin 8 ⇌ Cobyrinate in the cytosol. precorrin-8X methylmutase (EC 5.4.1.2), encoded by ERR2221289.contigs.RAST.CDS.3218.
- 2 S-Adenosyl-L-methionine + Coproporphyrinogen III → 2 CO2 + 2 5-Deoxyadenosine + 2 L-methionine + Protoporphyrinogen IX in the cytosol. Oxygen Independent coproporphyrinogen-III oxidase (EC 1.3.99.22), encoded by ERR2221289.contigs.RAST.CDS.817.
- 3 Fumarate + Protoporphyrinogen IX → Protoporphyrin + 3 Succinate in the cytosol. protoporphyrinogen oxidase (anaerobic) (EC 1.3.3.4), encoded by ERR2221289.contigs.RAST.CDS.1288.
- ATP + Cob(I)yrinate a,c diamide + H+ → Adenosyl cobyrinate diamide + triphosphate(5-) in the cytosol. cob(I)yrinic acid a,c-diamide adenosyltransferase (EC 2.5.1.17), encoded by ERR2221289.contigs.RAST.CDS.3534 or ERR2221289.contigs.RAST.CDS.2881.
- Adenosyl cobyrinate diamide + 4 ATP + 4 L-glutamine + 4 H2O → adenosyl-cobyric acid + 4 ADP + 4 L-glutamate + 4 H+ + 4 phosphate in the cytosol. adenosylcobyric acid synthase (glutamine-hydrolysing) (EC 6.3.5.10), encoded by ERR2221289.contigs.RAST.CDS.3204.
- adenosyl-cobyric acid + 1-Aminopropan-2-ol + ATP → Adenosyl cobinamide + ADP + H+ + phosphate in the cytosol. adenosylcobinamide-phosphate synthase (EC 6.3.1.10), encoded by ERR2221289.contigs.RAST.CDS.3219.
- adenosyl-cobyric acid + D-1-Aminopropan-2-ol O-phosphate + ATP → Adenosyl cobinamide phosphate + ADP + H+ + phosphate in the cytosol. adenosylcobinamide-phosphate synthase (EC 6.3.1.10), encoded by ERR2221289.contigs.RAST.CDS.3219.
- S-Adenosyl-L-methionine + Precorrin 3B → S-Adenosyl-L-homocysteine + 3 H+ + Precorrin 4 in the cytosol. precorrin-3B C17-methyltransferase (EC 2.1.1.131), encoded by ERR2221289.contigs.RAST.CDS.3212.
- S-Adenosyl-L-methionine + Precorrin 1 ⇌ S-Adenosyl-L-homocysteine + dihydrosirohydrochlorin in the cytosol. S adenosyl L methionine precorrin 1 C methyltransferase, encoded by ERR2221289.contigs.RAST.CDS.3140 or ERR2221289.contigs.RAST.CDS.2514.
- S-Adenosyl-L-methionine + Uroporphyrinogen III ⇌ S-Adenosyl-L-homocysteine + H+ + Precorrin 1 in the cytosol. S adenosyl L methionine uroporphyrinogen III C methyltransferase, encoded by ERR2221289.contigs.RAST.CDS.2514 or ERR2221289.contigs.RAST.CDS.3140.
- S-Adenosyl-L-methionine + dihydrosirohydrochlorin → S-Adenosyl-L-homocysteine + H+ + Precorrin 3 A in the cytosol. precorrin-2 C20-methyltransferase (EC 2.1.1.130), encoded by ERR2221289.contigs.RAST.CDS.3209.
- S-Adenosyl-L-methionine + Precorrin 4 → S-Adenosyl-L-homocysteine + H+ + Precorrin 5 in the cytosol. precorrin-4 C11-methyltransferase (EC 2.1.1.133), encoded by ERR2221289.contigs.RAST.CDS.3214.
- H+ + Precorrin 8 → Hydrogenobyrinate in the cytosol. precorrin-8X methylmutase (EC 5.4.1.2), encoded by ERR2221289.contigs.RAST.CDS.3218.
- N1-(5-Phospho-alpha-D-ribosyl)-5,6-dimethylbenzimidazole + H2O → phosphate + N1-(alpha-D-ribosyl)-5,6-dimethylbenzimidazole in the cytosol. alpha-ribazole 5-phosphate phosphatase (EC 3.1.3.-), encoded by ERR2221289.contigs.RAST.CDS.2804.
- Co2+ + sirohydrochlorin → cobalt-precorrin 2 + H+ in the cytosol. sirohydrochlorin cobaltochelatase, irreversible (EC 4.99.1.3), encoded by ERR2221289.contigs.RAST.CDS.3210.
- S-Adenosyl-L-methionine + cobalt-precorrin 2 → S-Adenosyl-L-homocysteine + cobalt-precorrin 3 + H+ in the cytosol. precorrin-2 C20-methyltransferase (EC 2.1.1.130), encoded by ERR2221289.contigs.RAST.CDS.3209.
- S-Adenosyl-L-methionine + cobalt-precorrin 3 → S-Adenosyl-L-homocysteine + cobalt-precorrin 4 in the cytosol. precorrin-3B C17-methyltransferase (EC 2.1.1.131), encoded by ERR2221289.contigs.RAST.CDS.3212.
- S-Adenosyl-L-methionine + cobalt-precorrin 4 → S-Adenosyl-L-homocysteine + cobalt-precorrin 5 + H+ in the cytosol. precorrin-4 C11-methyltransferase (EC 2.1.1.133), encoded by ERR2221289.contigs.RAST.CDS.3214.
- Fe2+ + sirohydrochlorin → 3 H+ + Siroheme in the cytosol. sirohydrochlorin ferrochelatase (EC 2.1.1.107, 1.3.1.76, 4.99.1.4), encoded by ERR2221289.contigs.RAST.CDS.2514 or ERR2221289.contigs.RAST.CDS.3140 or ERR2221289.contigs.RAST.CDS.3210.
- H+ + L-Threonine O-3-phosphate → D-1-Aminopropan-2-ol O-phosphate + CO2 in the cytosol. threonine-phosphate decarboxylase (EC 4.1.1.81), encoded by ERR2221289.contigs.RAST.CDS.3245.

Genes: ERR2221289.contigs.RAST.CDS.3203, ERR2221289.contigs.RAST.CDS.5729, ERR2221289.contigs.RAST.CDS.3219, ERR2221289.contigs.RAST.CDS.3204, ERR2221289.contigs.RAST.CDS.5730, ERR2221289.contigs.RAST.CDS.3534, ERR2221289.contigs.RAST.CDS.2881, ERR2221289.contigs.RAST.CDS.3239, ERR2221289.contigs.RAST.CDS.1015, ERR2221289.contigs.RAST.CDS.3209, ERR2221289.contigs.RAST.CDS.3212, ERR2221289.contigs.RAST.CDS.3214, ERR2221289.contigs.RAST.CDS.3218, ERR2221289.contigs.RAST.CDS.817, ERR2221289.contigs.RAST.CDS.3140, ERR2221289.contigs.RAST.CDS.2514, ERR2221289.contigs.RAST.CDS.1288, ERR2221289.contigs.RAST.CDS.2804, ERR2221289.contigs.RAST.CDS.3210, ERR2221289.contigs.RAST.CDS.3245

Subsystem: Vitamin B12 metabolism